# Cardiolipin Biosynthesis CL(18:1(11Z)/20:4(5Z,8Z,11Z,14Z)/20:4(5Z,8Z,11Z,14Z)/16:0) (SMP0078931, PW079947)

Organism: Bos taurus
Category: Metabolic

## Summary
Cardiolipin (CL) is an important component of the inner mitochondrial membrane where it constitutes about 20% of the total lipid composition. It is essential for the optimal function of numerous enzymes that are involved in mitochondrial energy metabolism. (Wikipedia) Cardiolipin biosynthesis occurs mainly in the mitochondria, but there also exists an alternative synthesis route for CDP-diacylglycerol that takes place in the endoplasmic reticulum. This second route may supplement this pathway. All membrane-localized enzymes are coloured dark green in the image. First, dihydroxyacetone phosphate (or glycerone phosphate) from glycolysis is used by the cytosolic enzyme glycerol-3-phosphate dehydrogenase [NAD(+)] to synthesize sn-glycerol 3-phosphate. Second, the mitochondrial outer membrane enzyme glycerol-3-phosphate acyltransferase esterifies an acyl-group to the sn-1 position of sn-glycerol 3-phosphate to form 1-acyl-sn-glycerol 3-phosphate (lysophosphatidic acid or LPA). Third, the enzyme 1-acyl-sn-glycerol-3-phosphate acyltransferase converts LPA into phosphatidic acid (PA or 1,2-diacyl-sn-glycerol 3-phosphate) by esterifying an acyl-group to the sn-2 position of the glycerol backbone. PA is then transferred to the inner mitochondrial membrane to continue cardiolipin synthesis. Fourth, magnesium-dependent phosphatidate cytidylyltransferase catalyzes the conversion of PA into CDP-diacylglycerol. Fifth, CDP-diacylglycerol--glycerol-3-phosphate 3-phosphatidyltransferase synthesizes phosphatidylglycerophosphate (PGP). Sixth, phosphatidylglycerophosphatase and protein-tyrosine phosphatase dephosphorylates PGP to form phosphatidylglycerol (PG). Last, cardiolipin synthase catalyzes the synthesis of cardiolipin by transferring a phosphatidyl group from a second CDP-diacylglycerol to PG. It requires a divalent metal cation cofactor.

## Proteins
Glycerol-3-phosphate dehydrogenase [NAD(+)], cytoplasmic (GPD1, Q5EA88); Phosphatidate cytidylyltransferase 2 (CDS2, A0JNC1); Dihydroxyacetone phosphate acyltransferase (GNPAT, A4IF87); CDP-diacylglycerol--glycerol-3-phosphate 3-phosphatidyltransferase, mitochondrial (PGS1, Q2KJ28); CRLS1 protein (CRLS1, A5PJS7); Protein tyrosine phosphatase, mitochondrial 1 (PTPMT1, Q2NKZ7); 1-acyl-sn-glycerol-3-phosphate acyltransferase delta (AGPAT4, Q5E9R2)

## Metabolites
Arachidonyl-CoA; CDP-DG(18:1(11Z)/20:4(5Z,8Z,11Z,14Z)); CDP-DG(20:4(5Z,8Z,11Z,14Z)/16:0); CL(18:1(11Z)/20:4(5Z,8Z,11Z,14Z)/20:4(5Z,8Z,11Z,14Z)/16:0); Coenzyme A; Cytidine monophosphate; Cytidine triphosphate; Dihydroxyacetone phosphate; Glycerol 3-phosphate; Hydrogen Ion; LPA(18:1(11Z)/0:0); NAD; NADH; PA(18:1(11Z)/20:4(5Z,8Z,11Z,14Z)); PG(18:1(11Z)/20:4(5Z,8Z,11Z,14Z)); PGP(18:1(11Z)/20:4(5Z,8Z,11Z,14Z)); Phosphate; Pyrophosphate; Water; cis-Vaccenoyl-CoA

## Reactions and transport
1. NADH + Dihydroxyacetone phosphate + Hydrogen Ion => NAD + Glycerol 3-phosphate; enzyme: Glycerol-3-phosphate dehydrogenase [NAD(+)], cytoplasmic (GPD1)
2. Glycerol 3-phosphate + cis-Vaccenoyl-CoA => Coenzyme A + LPA(18:1(11Z)/0:0); enzyme: Dihydroxyacetone phosphate acyltransferase (GNPAT)
3. Arachidonyl-CoA + LPA(18:1(11Z)/0:0) => Coenzyme A + PA(18:1(11Z)/20:4(5Z,8Z,11Z,14Z)); enzyme: 1-acyl-sn-glycerol-3-phosphate acyltransferase delta (AGPAT4)
4. Transport: PA(18:1(11Z)/20:4(5Z,8Z,11Z,14Z)) [Mitochondrial Outer Membrane] => PA(18:1(11Z)/20:4(5Z,8Z,11Z,14Z)) [Mitochondrial Inner Membrane]
5. Cytidine triphosphate + PA(18:1(11Z)/20:4(5Z,8Z,11Z,14Z)) => CDP-DG(18:1(11Z)/20:4(5Z,8Z,11Z,14Z)) + Pyrophosphate; enzyme: Phosphatidate cytidylyltransferase 2 (CDS2); EC 2.7.7.41
6. CDP-DG(18:1(11Z)/20:4(5Z,8Z,11Z,14Z)) + Glycerol 3-phosphate => Cytidine monophosphate + PGP(18:1(11Z)/20:4(5Z,8Z,11Z,14Z)); enzyme: CDP-diacylglycerol--glycerol-3-phosphate 3-phosphatidyltransferase, mitochondrial (PGS1); EC 2.7.8.5
7. Water + PGP(18:1(11Z)/20:4(5Z,8Z,11Z,14Z)) => PG(18:1(11Z)/20:4(5Z,8Z,11Z,14Z)) + Phosphate; enzyme: Protein tyrosine phosphatase, mitochondrial 1 (PTPMT1)
8. PG(18:1(11Z)/20:4(5Z,8Z,11Z,14Z)) + CDP-DG(20:4(5Z,8Z,11Z,14Z)/16:0) => Cytidine monophosphate + CL(18:1(11Z)/20:4(5Z,8Z,11Z,14Z)/20:4(5Z,8Z,11Z,14Z)/16:0); enzyme: CRLS1 protein (CRLS1)

## Linked pathways
Glycolysis via Dihydroxyacetone phosphate